AGORA2 Cutibacterium acnes HL043PA1, a genome-scale metabolic model of Cutibacterium acnes HL043PA1: subsystems with one or two reactions

Carbon fixation pathways in prokaryotes
1. 3-Hydroxypropionyl-CoA hydro-lyase
   3-hydroxypropanoyl-CoA(4-) <=> H2O + acryloyl-CoA(4-)  (cytosol)
   Genes: WP_002515985.1

Aminobenzoate degradation
1. 4-Nitrophenyl phosphate phosphohydrolase, EC 3.1.3.1, 3.1.3.2, 3.1.3.41
   4-nitrophenyl phosphate(2-) + H2O => H+ + phosphate + 4-Hydroxynitrobenzene, p-Nitrophenol  (cytosol)
   Genes: WP_002515940.1 or WP_002515873.1 or WP_002515785.1 or WP_002513310.1

Plant polysaccharide degradation
1. UDP-apiose:apigenin 7-O-beta-D-glucoside 2-O-beta-D-apiofuranosyltransferase
   Apigenin 7-O-beta-D-glucoside + UDP-apiose <=> Apigenin 7-O-[beta-D-apiosyl-(1->2)-beta-D-glucoside] + H+ + UDP  (cytosol)
   Genes: HMPREF9570_RS07995
2. sucrose hydrolyzing enzyme, EC 3.2.1.26
   H2O + Sucrose => D-Fructose + D-glucose  (cytosol)
   Genes: (HMPREF9570_RS02695 or WP_002520218.1) or HMPREF9570_RS00775

Butanoate metabolism
1. acyl-CoA dehydrogenase (butanoyl-CoA), EC 1.3.8.1
   crotonoyl-CoA(4-) + H+ + NADH <=> Butanoyl-CoA + NAD+  (cytosol)
   Genes: HMPREF9570_RS10445
2. acetoin dehydrogenase complex, EC 2.3.1.190
   (R)-Acetoin + CoA + NAD+ <=> Acetaldehyde + Acetyl-CoA + H+ + NADH  (cytosol)

Polycyclic aromatic hydrocarbon degradation
1. anthracene cis-1,2-dihydrodiol:NAD+ 1,2-oxidoreductase
   cis-1,2-Anthracenediol + NAD+ <=> 1,2-Anthracenediol + H+ + NADH  (cytosol)
   Genes: WP_002520249.1

Ether lipid metabolism
1. Acyl-CoA:1-O-alk-1-enyl-glycero-3-phosphocholine 2-O-acyltransferase
   Acyl coenzyme A + 1-Alkenylglycerophosphocholine <=> Choline plasmalogen + CoA + H+  (cytosol)
   Genes: WP_002517543.1

Stilbene, coumarine and lignin synthesis
1. Beta-D-Glucosyl-2-Coumarinate Glucohydrolase, EC 3.2.1.21
   cis-beta-D-Glucosyl-2-hydroxycinnamate + H2O => cis-2-coumarate + D-glucose + H+  (cytosol)
   Genes: HMPREF9570_RS07470 or WP_002520480.1

Atrazine degradation
1. biuret amidohydrolase
   Biuret + H2O <=> Allophanate + Ammonium  (cytosol)
   Genes: HMPREF9570_RS03045 or WP_002516961.1
2. Biuret amidohydrolase
   Biuret + H2O + H+ <=> CO2 + Ammonium + Urea  (cytosol)
   Genes: HMPREF9570_RS03045 or WP_002516961.1

C5-branched dibasic acid metabolism
1. (3S)-citryl-CoA oxaloacetate-lyase (acetyl-CoA-forming)
   (3S)-Citryl-CoA <=> Acetyl-CoA + H+ + Oxaloacetate  (cytosol)
   Genes: HMPREF9570_RS10215 or WP_002517973.1

Oxidative phosphorylation
1. Cytochrome Cbb3 oxidase (Ubiquinol), EC 1.10.3.10
   4 H+ [cytosol] + 0.5 O2 [cytosol] + Ubiquinol-8 [cytosol] => H2O [cytosol] + 4 H+ [extracellular space] + Ubiquinone-8 [cytosol]
   Genes: 765072.3.2200_7.peg or 765072.3.2211_8.peg or 765072.3.2212_6.peg or 765072.3.2213_5.peg
2. Inorganic Diphosphatase, EC 3.6.1.1
   H2O + Diphosphate => H+ + 2 phosphate  (cytosol)
   Genes: HMPREF9570_RS04695 or WP_002512977.1

Cyanoamino acid metabolism
1. Cyanoglycoside glucohydrolase
   Cyanoglucoside + H2O <=> Cyanohydrin + D-glucose  (cytosol)
   Genes: WP_002520480.1 or HMPREF9570_RS07470
2. (Z)-phenylacetaldehyde-oxime hydro-lyase
   (Z)-Phenylacetaldehyde oxime <=> Benzyl cyanide + H2O  (cytosol)
   Genes: WP_002517508.1 or HMPREF9570_RS10125 or WP_002515851.1

Benzoate degradation
1. 4-carboxymuconolactone decarboxylase, EC 4.1.1.44
   2-Carboxy-2,5-dihydro-5-oxofuran-2-acetate + H+ => 5-Oxo-4,5-dihydrofuran-2-acetate + CO2  (cytosol)
   Genes: WP_002516614.1

Toluene degradation
1. 4-Carboxymethyl-4-methylbut-2-en-1,4-olide methylmutase
   4-Methylmuconolactone <=> 3-Methylmuconolactone  (cytosol)
   Genes: WP_002516520.1

Nicotine degradation
1. 2,3-Dimethylmalate pyruvate-lyase
   2,3-Dimethylmalate <=> Propionate + Pyruvate  (cytosol)
   Genes: WP_002547827.1

Steroid metabolism
1. 11-Deoxycorticosterone ketol-isomerase
   11-deoxycorticosterone <=> 20-Hydroxy-3-oxopregn-4-en-21-al  (cytosol)
   Genes: HMPREF9570_RS00785 or WP_015588689.1 or HMPREF9570_RS00780

Alkaloid synthesis
1. Ecgonine Isomerase, cytoplasmic
   ecgonine <=> pseudoecgonine  (cytosol)
   Genes: HMPREF9570_RS10140

Heparan sulfate degradation
1. B-galactosidase (Lactulose)
   H2O + Lactulose => D-Fructose + D-Galactose  (cytosol)
   Genes: 765072.3.2152_12.peg

tRNA Charging
1. glutamyl-tRNA reductase, EC 1.2.1.70
   L-Glutamyl-tRNA(Glu) + H+ + NADPH => L-Glutamate 1-semialdehyde + NADP+ + tRNA (Glu)  (cytosol)
   Genes: WP_002519990.1 or HMPREF9570_RS04920
2. Glutamyl-tRNA synthetase, EC 6.1.1.17
   ATP + L-glutamate + tRNA (Glu) => AMP + L-Glutamyl-tRNA(Glu) + Diphosphate  (cytosol)
   Genes: HMPREF9570_RS02255

Geraniol degradation
1. geranial:NAD+ oxidoreductase
   H2O + NAD+ + trans-Citral <=> Geranic acid + 2 H+ + NADH  (cytosol)
   Genes: HMPREF9570_RS04970 or WP_011183651.1

Tetrahydrobiopterin metabolism
1. GTP Cyclohydrolase I, EC 3.5.4.16
   GTP + H2O => 7,8-dihydroneopterin 3-triphosphate(4-) + Formate + H+  (cytosol)
   Genes: 765072.3.1459_1.peg
2. Tetrahydrobiopterin-4A-Carbinolamine Dehydratase
   4a-hydroxytetrahydrobiopterin => 6,7-dihydrobiopterin + H2O  (cytosol)
   Genes: WP_002517162.1

Glycosphingolipid metabolism
1. Beta-Galactosidase, EC 3.2.1.23
   gibberellin A1(1-) + H2O => GA2 + D-Galactose  (cytosol)
   Genes: HMPREF9570_RS01495 or WP_002524396.1

Ascorbate and aldarate metabolism
1. L-Gulono-1,4-lactone lactonohydrolase
   L-gulono-1,4-lactone + H2O <=> L-gulonate + H+  (cytosol)
   Genes: WP_002534223.1 or WP_002520081.1

Histone phosphorylation
1. [Protein]-L-serine epimerase
   Protein serine <=> [Protein]-D-serine  (cytosol)
   Genes: HMPREF9570_RS01380 or WP_002516150.1

Limonene and pinene degradation
1. cis-2-Methyl-5-isopropylhexa-2,5-dienal dehydrogenase
   cis-2-Methyl-5-isopropylhexa-2,5-dienal + H2O + NAD+ <=> cis-2-Methyl-5-isopropylhexa-2,5-dienoic acid + 2 H+ + NADH  (cytosol)
   Genes: HMPREF9570_RS04970 or WP_011183651.1
2. trans-2-Methyl-5-isopropylhexa-2,5-dienal dehydrogenase
   H2O + NAD+ + trans-2-Methyl-5-isopropylhexa-2,5-dienal <=> 2 H+ + NADH + trans-2-Methyl-5-isopropylhexa-2,5-dienoic acid  (cytosol)
   Genes: HMPREF9570_RS04970 or WP_011183651.1

Nitrogen metabolism
1. Cytochrome cd1 nitrite reductase (EC:1.7.2.1)
   Ferricytochrome c + H2O + Nitric oxide <=> Ferrocytochrome C + 2 H+ + Nitrite  (cytosol)
   Genes: 765072.3.469_43.peg

Oxalate metabolism
1. Oxalate:CoA ligase (AMP-forming), EC 6.2.1.8
   ATP + CoA + H+ + oxalate(2-) <=> AMP + oxalyl-CoA + Diphosphate  (cytosol)
   Genes: WP_002515055.1 or HMPREF9570_RS05395

Vitamin A metabolism
1. Retinol Dehydrogenase (All-Trans), EC 1.1.1.1, 1.1.1.105
   NAD+ + All-trans-Retinol <=> H+ + NADH + All-trans-Retinal  (cytosol)
   Genes: HMPREF9570_RS09705 or WP_002520445.1 or HMPREF9570_RS06020 or HMPREF9570_RS11280 or HMPREF9570_RS07255 or WP_002520084.1
2. Retinol Isomerase (11-Cis), EC 5.2.1.7
   All-trans-Retinol <=> 11-cis-retinol  (cytosol)
   Genes: WP_002515576.1

Carbon fixation in photosynthetic organisms
1. Sedoheptulose 1,7-bisphosphate 1-phosphohydrolase
   H2O + Sedoheptulose 1,7-bisphosphate => phosphate + Sedoheptulose 7-phosphate  (cytosol)
   Genes: WP_002520563.1

Taurine and hypotaurine metabolism
1. L-arginine:taurine amidinotransferase
   L-arginine + Taurine <=> Ornithine + Taurocyamine  (cytosol)
   Genes: HMPREF9570_RS05570 or WP_002520051.1

ROS detoxification
1. hydrogen peroxide reductase (thioredoxin), EC 1.11.1.7
   Hydrogen peroxide + Reduced thioredoxin => 2 H2O + Oxidized thioredoxin  (cytosol)
   Genes: HMPREF9570_RS09990 or WP_002519273.1 or HMPREF9570_RS05735 or WP_002517223.1
2. Hydrogen-Peroxide:Hydrogen-Peroxide Oxidoreductase Ec:1.11.1.6
   2 Hydrogen peroxide => 2 H2O + O2  (cytosol)
   Genes: (WP_002519857.1 or HMPREF9570_RS09335) or (WP_002519857.1 or HMPREF9570_RS09335)

CoA catabolism
1. ATP:Pantothenate 4-Phosphotransferase, EC 2.7.1.33
   N-[(R)-pantothenoyl]-L-cysteinate + ATP <=> N-((R)-4-Phosphopantothenoyl)-L-cysteine + ADP + H+  (cytosol)
   Genes: HMPREF9570_RS01945

Bile acid synthesis
1. Alcohol Dehydrogenase Bile Acid Biosynthesis
   NAD+ + 5beta-cholestane-3alpha,7alpha,26-triol <=> H+ + NADH + 3alpha,7alpha-dihydroxy-5beta-cholestan-26-al  (cytosol)
   Genes: WP_002520445.1 or HMPREF9570_RS09705 or HMPREF9570_RS06020 or HMPREF9570_RS11280 or WP_002520084.1 or HMPREF9570_RS07255